communityA_1367212_3_modelXA_1000569_4_model (LuisSoares/MMinte): Reactions with no subsystem (part 11 of 13)
Organism: [Clostridium] cellulosi CS-4-4
1978 reactions and 1586 genes.

reaction | equation | compartment | EC | gene rule | PMID
modelB_rxn01479_c0: CTP ethanolamine phosphate cytidylyltransferase | CTP + Phosphoethanolamine <=> PPi + CDPethanolamine | cytosol_0 | - | (fig|1000569.4.peg.772) or RefSeq.1000569.4.NZ_AFUG01000024.CDS.54472.55083.fwd | -
modelB_rxn07261_c0: R07384 | CMP + 2 H + Plasmenylethanolamine <=> CDPethanolamine + 1 Alkenyl 2 acylglycerol | cytosol_0 | - | RefSeq.1000569.4.NZ_AFUG01000008.CDS.72517.73494.rev or (fig|1000569.4.peg.348) | -
modelB_rxn07100_c0: CDPethanolamine 1 alkyl 2 acylglycerol ethanolaminephosphotransferase | CDPethanolamine + 1 Alkyl 2 acylglycerol <=> CMP + 2 H + 1 Alkyl 2 acylglycerophosphoethanolamine | cytosol_0 | - | RefSeq.1000569.4.NZ_AFUG01000008.CDS.72517.73494.rev or (fig|1000569.4.peg.348) | -
modelB_rxn06314_c0: CDPcholine 1 alkenyl 2 acylglycerol cholinephosphotransferase | CDPcholine + 1 Alkenyl 2 acylglycerol <=> CMP + H + Plasmenylcholine | cytosol_0 | - | RefSeq_._1000569_._4_._NZ_AFUG01000035_._CDS_._22217_._22963_._rev | -
modelB_rxn08306_c0: CDP diacylglycerol synthetase n C12 0 | CTP + 1 2 didodecanoyl sn glycerol 3 phosphate <=> PPi + H + CDP 1 2 didodecanoylglycerol | cytosol_0 | - | (fig|1000569.4.peg.492) or RefSeq.1000569.4.NZ_AFUG01000011.CDS.29219.30046.rev | -
modelB_rxn09205_c0: Phosphatidylserine syntase n C12 0 | L Serine + CDP 1 2 didodecanoylglycerol => CMP + 2 H + phosphatidylserine didodecanoyl | cytosol_0 | - | fig|1000569.4.peg.1145 | -
modelB_rxn09197_c0: Phosphatidylserine decarboxylase n C12 0 | 2 H + phosphatidylserine didodecanoyl <=> CO2 + phosphatidylethanolamine didodecanoyl | cytosol_0 | - | RefSeq.1000569.4.NZ_AFUG01000036.CDS.59081.59719.rev or (fig|1000569.4.peg.1146) | -
modelB_rxn08310_c0: CDP diacylglycerol synthetase n C16 1 | CTP + 1 2 dihexadec 9 enoyl sn glycerol 3 phosphate <=> PPi + H + CDP 1 2 dihexadec 9 enoylglycerol | cytosol_0 | - | (fig|1000569.4.peg.492) or RefSeq.1000569.4.NZ_AFUG01000011.CDS.29219.30046.rev | -
modelB_rxn09209_c0: Phosphatidylserine syntase n C16 1 | L Serine + CDP 1 2 dihexadec 9 enoylglycerol => CMP + 2 H + phosphatidylserine dihexadec 9 enoyl | cytosol_0 | - | fig|1000569.4.peg.1145 | -
modelB_rxn09201_c0: Phosphatidylserine decarboxylase n C16 1 | 2 H + phosphatidylserine dihexadec 9 enoyl <=> CO2 + phosphatidylethanolamine dihexadec 9enoyl | cytosol_0 | - | RefSeq.1000569.4.NZ_AFUG01000036.CDS.59081.59719.rev or (fig|1000569.4.peg.1146) | -
modelB_rxn10224_c0: anteisopentadecanoyl phosphatidate cytidylyltransferase | CTP + 1 2 dianteisopentadecanoyl sn glycerol 3 phosphate <=> PPi + H + CDP 1 2 dianteisopentadecanoylglycerol | cytosol_0 | - | (fig|1000569.4.peg.492) or RefSeq.1000569.4.NZ_AFUG01000011.CDS.29219.30046.rev | -
modelB_rxn10230_c0: anteisopentadecanoyl CDPdiacylglycerol serine O phosphatidyltransferase | L Serine + CDP 1 2 dianteisopentadecanoylglycerol => CMP + 2 H + Dianteisopentadecanoylphosphatidylserine | cytosol_0 | - | fig|1000569.4.peg.1145 | -
modelB_rxn10236_c0: anteisopentadecanoyl phosphatidylserine decarboxylase | 2 H + Dianteisopentadecanoylphosphatidylserine <=> CO2 + Dianteisopentadecanoylphosphatidylethanolamine | cytosol_0 | - | RefSeq.1000569.4.NZ_AFUG01000036.CDS.59081.59719.rev or (fig|1000569.4.peg.1146) | -
modelB_rxn02421_c0: CTP N methylethanolamine phosphate cytidylyltransferase | CTP + N Methylethanolamine phosphate <=> PPi + CDP N methylethanolamine | cytosol_0 | - | fig|1000569.4.peg.466 | -
modelB_rxn00410_c0: UTP ammonia ligase ADP forming | ATP + NH3 + UTP <=> ADP + Phosphate + CTP + 2 H | cytosol_0 | - | (RefSeq.1000569.4.NZ_AFUG01000035.CDS.89426.91042.rev or (fig|1000569.4.peg.1067)) or ((fig|1000569.4.peg.1136) or RefSeq.1000569.4.NZ_AFUG01000036.CDS.45757.46983.rev) | -
modelB_rxn00407_c0: CTP aminohydrolase | H2O + CTP + H => NH3 + UTP | cytosol_0 | - | fig|1000569.4.peg.907 | -
modelB_rxn00368_c0: UTP cytidine 5 phosphotransferase | UTP + Cytidine <=> UDP + CMP + H | cytosol_0 | - | fig|1000569.4.peg.674 | -
modelB_rxn00355_c0: UTP alpha D galactose 1 phosphate uridylyltransferase | UTP + D Galactose 1 phosphate <=> PPi + UDP galactose | cytosol_0 | - | fig|1000569.4.peg.632 | -
modelB_rxn00214_c0: UDP glucose 4 epimerase | UDP glucose <=> UDP galactose | cytosol_0 | - | fig|1000569.4.peg.1101 | -
modelB_rxn06690_c0: UDPgalactose D galactosyl 1 4 beta D glucosyl R beta 1 3 galactosyltransferase | UDP galactose + D Galactosyl 1 4 beta D glucosyl R <=> UDP + D Galactosyl 1 3 beta D galactosyl 1 4 beta D glucosyl R | cytosol_0 | - | (fig|1000569.4.peg.1130) or RefSeq.1000569.4.NZ_AFUG01000036.CDS.39840.40973.rev | -
modelB_rxn03907_c0: CTP 2 C Methyl D erythritol 4 phosphate cytidylyltransferase | CTP + 2 C methyl D erythritol4 phosphate <=> PPi + 4 cytidine5 diphospho 2 C methyl D erythritol | cytosol_0 | - | fig|1000569.4.peg.466 | -
modelB_rxn03908_c0: ATP 4 Cytidine 5 diphospho 2 C methyl D erythritol 2 phosphotransferase | ATP + 4 cytidine5 diphospho 2 C methyl D erythritol <=> ADP + H + 2 phospho 4 cytidine5 diphospho 2 C methyl D erythritol | cytosol_0 | - | fig|1000569.4.peg.794 | -
modelB_rxn03910_c0: 2 Phospho 4 cytidine 5 diphospho 2 C methyl D erythritol CMP lyase cyclizing | 2 phospho 4 cytidine5 diphospho 2 C methyl D erythritol <=> CMP + 2 C methyl D erythritol2 4 cyclodiphosphate | cytosol_0 | - | RefSeq_._1000569_._4_._NZ_AFUG01000011_._CDS_._1509_._2699_._rev | -
modelB_rxn05293_c0: 2C methyl D erythritol 2 4 cyclodiphosphate dehydratase | NADH + H + 2 C methyl D erythritol2 4 cyclodiphosphate => H2O + NAD + 1 Hydroxy 2 methyl 2 butenyl 4 diphosphate | cytosol_0 | - | fig|1000569.4.peg.489 | -
modelB_rxn04996_c0: dimethyallyl diphosphate NADP oxidoreductase | NADPH + H + 1 Hydroxy 2 methyl 2 butenyl 4 diphosphate => H2O + NADP + DMAPP | cytosol_0 | - | RefSeq.1000569.4.NZ_AFUG01000036.CDS.21404.23314.rev or (fig|1000569.4.peg.1110) | -
modelB_rxn14090_c0: dimethylallyl diphosphate leachianone G 2 dimethylallyltransferase | DMAPP + Leachianone G <=> PPi + H + Sophoraflavanone G | cytosol_0 | - | (fig|1000569.4.peg.1174) or RefSeq.1000569.4.NZ_AFUG01000038.CDS.29303.30247.fwd | -
modelB_rxn01213_c0: GPPSYN RXN | Isopentenyldiphosphate + DMAPP => PPi + H + Geranyldiphosphate | cytosol_0 | - | unknown genes and (fig|1000569.4.peg.988) | -
modelB_rxn01466_c0: Geranyl diphosphate isopentenyl diphosphate geranyltrans transferase | Isopentenyldiphosphate + Geranyldiphosphate => PPi + H + Farnesyldiphosphate | cytosol_0 | - | unknown genes and (fig|1000569.4.peg.988)) or (fig|1000569.4.peg.988) | -
modelB_rxn01486_c0: trans trans Farnesyl diphosphate isopentenyl diphosphate farnesyltranstransferase | Isopentenyldiphosphate + Farnesyldiphosphate => PPi + H + Geranylgeranyl diphosphate | cytosol_0 | - | (fig|1000569.4.peg.1492) or (RefSeq.1000569.4.NZ_AFUG01000006.CDS.26281.26805.fwd or (fig|1000569.4.peg.145)) | -
modelB_rxn05287_c0: geranylgeranyl diphosphate isopentenyl diphosphate transtransferase | Isopentenyldiphosphate + Geranylgeranyl diphosphate => PPi + H + pendp | cytosol_0 | - | (fig|1000569.4.peg.1492) or (RefSeq.1000569.4.NZ_AFUG01000006.CDS.26281.26805.fwd or (fig|1000569.4.peg.145)) | -
modelB_rxn03892_c0: R05613 | Isopentenyldiphosphate + pendp => PPi + H + all trans Hexaprenyl diphosphate | cytosol_0 | - | (fig|1000569.4.peg.1492) or (RefSeq.1000569.4.NZ_AFUG01000006.CDS.26281.26805.fwd or (fig|1000569.4.peg.145)) | -
modelB_rxn03891_c0: R05612 | Isopentenyldiphosphate + all trans Hexaprenyl diphosphate => PPi + H + all trans Heptaprenyl diphosphate | cytosol_0 | - | (fig|1000569.4.peg.1492) and (RefSeq.1000569.4.NZ_AFUG01000006.CDS.26281.26805.fwd or (fig|1000569.4.peg.145)) | -
modelB_rxn12008_c0: R05611 | Isopentenyldiphosphate + all trans Heptaprenyl diphosphate => PPi + H + Farnesylfarnesylgeraniol | cytosol_0 | - | unknown gene | -
modelB_rxn03893_c0: all trans octaprenyl diphosphate 4 hydroxybenzoate 3 octaprenyltransferase | 4 Hydroxybenzoate + Farnesylfarnesylgeraniol => PPi + H + 3 Octaprenyl 4 hydroxybenzoate | cytosol_0 | - | unknown gene | -
modelB_rxn03393_c0: 3 octaprenyl 4 hydroxybenzoate carboxy lyase | H + 3 Octaprenyl 4 hydroxybenzoate => CO2 + 2 Octaprenylphenol | cytosol_0 | - | unknown gene | -
modelB_rxn12225_c0: 2 octaprenylphenol hydroxylase | O2 + 2 2 Octaprenylphenol => 2 2 Octaprenyl 6 hydroxyphenol | cytosol_0 | - | unknown gene | -
modelB_rxn03395_c0: S adenosyl L methionine 3 all trans octaprenylbenzene 1 2 diol 2 O methyltransferase | S Adenosyl L methionine + 2 Octaprenyl 6 hydroxyphenol => S Adenosyl homocysteine + H + 2 Octaprenyl 6 methoxyphenol | cytosol_0 | - | unknown gene | -
modelB_rxn07312_c0: R07481 | S Adenosyl L methionine + Cycloartenol <=> S Adenosyl homocysteine + H + 24 Methylenecycloartanol | cytosol_0 | - | (fig|1000569.4.peg.437) or RefSeq.1000569.4.NZ_AFUG01000009.CDS.3225.4016.rev | -
modelB_rxn02819_c0: S Adenosyl L methionine 16 methoxy 2 3 dihydro 3 hydroxytabersonine N methyltransferase | S Adenosyl L methionine + 16 Methoxy 2 3 dihydro 3 hydroxytabersonine <=> S Adenosyl homocysteine + H + Deacetoxyvindoline | cytosol_0 | - | (fig|1000569.4.peg.1464) or RefSeq.1000569.4.NZ_AFUG01000049.CDS.34642.35445.fwd | -
modelB_rxn02548_c0: S Adenosyl L methionine 5 7 4 trihydroxyflavone 4 O methyltransferase | S Adenosyl L methionine + Apigenin <=> S Adenosyl homocysteine + H + Acacetin | cytosol_0 | - | (fig|1000569.4.peg.29) or RefSeq.1000569.4.NZ_AFUG01000003.CDS.20669.21835.fwd | -
modelB_rxn03063_c0: S Adenosyl L methionine zymosterol C methyltransferase | S Adenosyl L methionine + Zymosterol <=> S Adenosyl homocysteine + H + Fecosterol | cytosol_0 | - | (fig|1000569.4.peg.437) or RefSeq.1000569.4.NZ_AFUG01000009.CDS.3225.4016.rev | -
modelB_rxn11550_c0: S Adenosyl L methionine tRNA guanine N7 methyltransferase | S Adenosyl L methionine + tRNA guanine <=> S Adenosyl homocysteine + tRNA containing N7 methylguanine | cytosol_0 | - | RefSeq_._1000569_._4_._NZ_AFUG01000007_._CDS_._116527_._118392_._rev | -
modelB_rxn12224_c0: 2 octaprenyl 6 methoxyphenol hydroxylase | O2 + 2 Octaprenyl 6 methoxyphenol => H2O + 2 Octaprenyl 6 methoxy 1 4 benzoquinone | cytosol_0 | - | unknown gene | -
modelB_rxn03397_c0 | S Adenosyl L methionine + 2 Octaprenyl 6 methoxy 1 4 benzoquinone => S Adenosyl homocysteine + H + 2 Octaprenyl 3 methyl 6 methoxy 1 4 benzoquinone | cytosol_0 | - | fig|1000569.4.peg.1490 | -
modelB_rxn04139_c0: 2 Octaprenyl 3 methyl 6 methoxy 1 4 benzoquinone NADPH2 oxygen oxidoreductase | NADPH + O2 + H + 2 Octaprenyl 3 methyl 6 methoxy 1 4 benzoquinone => H2O + NADP + 2 Octaprenyl 3 methyl 5 hydroxy 6 methoxy 1 4 benzoquinone | cytosol_0 | - | unknown gene | -
modelB_rxn11946_c0: R05614 | S Adenosyl L methionine + 2 Octaprenyl 3 methyl 5 hydroxy 6 methoxy 1 4 benzoquinone => S Adenosyl homocysteine + H + Ubiquinone 8 | cytosol_0 | - | unknown gene | -
modelB_rxn08333_c0: 1 4 dihydroxy 2 naphthoate octaprenyltransferase | 1 4 Dihydroxy 2 naphthoate + Farnesylfarnesylgeraniol => CO2 + PPi + 2 Demethylmenaquinol 8 | cytosol_0 | - | unknown gene | -
modelB_rxn03843_c0: Farnesyl diphosphate Isopentenyl diphosphate farnesyl cistransferase | Isopentenyldiphosphate + Farnesyldiphosphate => PPi + H + trans trans cis Geranylgeranyl diphosphate | cytosol_0 | - | fig|1000569.4.peg.493 | -
modelB_rxn14294_c0: 2E 6E farnesyl diphosphate lyase 3E 6E alpha farnesene forming | Farnesyldiphosphate <=> PPi + H + alpha Farnesene | cytosol_0 | - | RefSeq.1000569.4.NZ_AFUG01000049.CDS.36906.38000.rev or (fig|1000569.4.peg.1467) | -
modelB_rxn07841_c0: 2 Isopentenyl diphosphate ATP delta2 isopentenyltransferase | ATP + DMAPP <=> PPi + H + Isopentenyl ATP | cytosol_0 | - | RefSeq.1000569.4.NZ_AFUG01000011.CDS.22622.23464.rev or (fig|1000569.4.peg.485) | -
modelB_rxn07842_c0: 2 Isopentenyl diphosphate ADP delta2 isopentenyltransferase | ADP + DMAPP <=> PPi + H + Isopentenyl ADP | cytosol_0 | - | RefSeq.1000569.4.NZ_AFUG01000011.CDS.22622.23464.rev or (fig|1000569.4.peg.485) | -
modelB_rxn14264_c0: dimethylallyl diphosphate naringenin 8 dimethylallyltransferase | DMAPP + Naringenin <=> PPi + H + Flavaprenin | cytosol_0 | - | fig|1000569.4.peg.1491 | -
modelB_rxn08352_c0: R08210 | NADH + H + 1 Hydroxy 2 methyl 2 butenyl 4 diphosphate => H2O + NAD + DMAPP | cytosol_0 | - | RefSeq.1000569.4.NZ_AFUG01000036.CDS.21404.23314.rev or (fig|1000569.4.peg.1110) | -
modelB_rxn08756_c0: isopentenyl diphosphate NAD oxidoreductase | NADH + H + 1 Hydroxy 2 methyl 2 butenyl 4 diphosphate => H2O + NAD + Isopentenyldiphosphate | cytosol_0 | - | RefSeq.1000569.4.NZ_AFUG01000036.CDS.21404.23314.rev or (fig|1000569.4.peg.1110) | -
modelB_rxn04113_c0: isopentenyl diphosphate NADP oxidoreductase | NADPH + H + 1 Hydroxy 2 methyl 2 butenyl 4 diphosphate => H2O + NADP + Isopentenyldiphosphate | cytosol_0 | - | RefSeq.1000569.4.NZ_AFUG01000036.CDS.21404.23314.rev or (fig|1000569.4.peg.1110) | -
modelB_rxn08312_c0: CDP diacylglycerol synthetase n C18 1 | CTP + 1 2 dioctadec 11 enoyl sn glycerol 3 phosphate <=> PPi + H + CDP 1 2 dioctadec 11 enoylglycerol | cytosol_0 | - | (fig|1000569.4.peg.492) or RefSeq.1000569.4.NZ_AFUG01000011.CDS.29219.30046.rev | -
modelB_rxn09211_c0: Phosphatidylserine syntase n C18 1 | L Serine + CDP 1 2 dioctadec 11 enoylglycerol => CMP + 2 H + phosphatidylserine dioctadec 11 enoyl | cytosol_0 | - | fig|1000569.4.peg.1145 | -
modelB_rxn09203_c0: Phosphatidylserine decarboxylase n C18 1 | 2 H + phosphatidylserine dioctadec 11 enoyl <=> CO2 + phosphatidylethanolamine dioctadec 11 enoyl | cytosol_0 | - | RefSeq.1000569.4.NZ_AFUG01000036.CDS.59081.59719.rev or (fig|1000569.4.peg.1146) | -
modelB_rxn08309_c0: CDP diacylglycerol synthetase n C16 0 | CTP + 1 2 dihexadecanoyl sn glycerol 3 phosphate <=> PPi + H + CDP 1 2 dihexadecanoylglycerol | cytosol_0 | - | (fig|1000569.4.peg.492) or RefSeq.1000569.4.NZ_AFUG01000011.CDS.29219.30046.rev | -
modelB_rxn09208_c0: Phosphatidylserine syntase n C16 0 | L Serine + CDP 1 2 dihexadecanoylglycerol => CMP + 2 H + phosphatidylserine dihexadecanoyl | cytosol_0 | - | fig|1000569.4.peg.1145 | -
modelB_rxn09200_c0: Phosphatidylserine decarboxylase n C16 0 | 2 H + phosphatidylserine dihexadecanoyl <=> CO2 + phosphatidylethanolamine dihexadecanoyl | cytosol_0 | - | RefSeq.1000569.4.NZ_AFUG01000036.CDS.59081.59719.rev or (fig|1000569.4.peg.1146) | -
modelB_rxn10223_c0: isopentadecanoyl phosphatidate cytidylyltransferase | CTP + 1 2 diisopentadecanoyl sn glycerol 3 phosphate <=> PPi + H + CDP 1 2 diisopentadecanoylglycerol | cytosol_0 | - | (fig|1000569.4.peg.492) or RefSeq.1000569.4.NZ_AFUG01000011.CDS.29219.30046.rev | -
modelB_rxn10229_c0: isopentadecanoyl CDPdiacylglycerol serine O phosphatidyltransferase | L Serine + CDP 1 2 diisopentadecanoylglycerol => CMP + 2 H + Diisopentadecanoylphosphatidylserine | cytosol_0 | - | fig|1000569.4.peg.1145 | -
modelB_rxn10235_c0: isopentadecanoyl phosphatidylserine decarboxylase | 2 H + Diisopentadecanoylphosphatidylserine <=> CO2 + Diisopentadecanoylphosphatidylethanolamine | cytosol_0 | - | RefSeq.1000569.4.NZ_AFUG01000036.CDS.59081.59719.rev or (fig|1000569.4.peg.1146) | -
modelB_rxn08307_c0: CDP diacylglycerol synthetase n C14 0 | CTP + 1 2 ditetradecanoyl sn glycerol 3 phosphate <=> PPi + H + CDP 1 2 ditetradecanoylglycerol | cytosol_0 | - | (fig|1000569.4.peg.492) or RefSeq.1000569.4.NZ_AFUG01000011.CDS.29219.30046.rev | -
modelB_rxn09206_c0: Phosphatidylserine syntase n C14 0 | L Serine + CDP 1 2 ditetradecanoylglycerol => CMP + 2 H + phosphatidylserine ditetradecanoyl | cytosol_0 | - | fig|1000569.4.peg.1145 | -
modelB_rxn09198_c0: Phosphatidylserine decarboxylase n C14 0 | 2 H + phosphatidylserine ditetradecanoyl <=> CO2 + phosphatidylethanolamine ditetradecanoyl | cytosol_0 | - | RefSeq.1000569.4.NZ_AFUG01000036.CDS.59081.59719.rev or (fig|1000569.4.peg.1146) | -
modelB_rxn00621_c0: CTP sn glycerol 3 phosphate cytidylyltransferase | CTP + Glycerol 3 phosphate => PPi + CDPglycerol | cytosol_0 | - | unknown gene | -
modelB_rxn10292_c0: isoheptadecanoyl lipoteichoic acid synthesis n24 linked unsubstituted | 24 CDPglycerol + Diglucosyl 1 2 diisoheptadecanoylglycerol => 24 CMP + 24 H + Isoheptadecanoyllipoteichoic acid n24 linked unsubstituted | cytosol_0 | - | unknown gene | -
modelB_rxn10301_c0: isoheptadecanoyl lipoteichoic acid synthesis n24 linked glucose substituted | 24 UDP glucose + Isoheptadecanoyllipoteichoic acid n24 linked unsubstituted => 24 UDP + Isoheptadecanoyllipoteichoic acid n24 linked glucose substituted | cytosol_0 | - | unknown gene | -
modelB_rxn10293_c0: anteisoheptadecanoyl lipoteichoic acid synthesis n24 linked unsubstituted | 24 CDPglycerol + Diglucosyl 1 2 dianteisoheptadecanoylglycerol => 24 CMP + 24 H + Anteisoheptadecanoyllipoteichoic acid n24 linked unsubstituted | cytosol_0 | - | unknown gene | -
modelB_rxn10302_c0: anteisoheptadecanoyl lipoteichoic acid synthesis n24 linked glucose substituted | 24 UDP glucose + Anteisoheptadecanoyllipoteichoic acid n24 linked unsubstituted => 24 UDP + Anteisoheptadecanoyllipoteichoic acid n24 linked glucose substituted | cytosol_0 | - | unknown gene | -
modelB_rxn10291_c0: stearoyl lipoteichoic acid synthesis n24 linked unsubstituted | 24 CDPglycerol + Diglucosyl 1 2 distearoylglycerol => 24 CMP + 24 H + Stearoyllipoteichoic acid n24 linked unsubstituted | cytosol_0 | - | unknown gene | -
modelB_rxn10300_c0: stearoyl lipoteichoic acid synthesis n24 linked glucose substituted | 24 UDP glucose + Stearoyllipoteichoic acid n24 linked unsubstituted => 24 UDP + Stearoyllipoteichoic acid n24 linked glucose substituted | cytosol_0 | - | unknown gene | -
modelB_rxn00189_c0: L Glutamine amidohydrolase | H2O + L Glutamine => NH3 + L Glutamate | cytosol_0 | - | fig|1000569.4.peg.910 | -
modelB_rxn00414_c0: hydrogen carbonate L glutamine amido ligase ADP forming carbamate phosphorylating | H2O + 2 ATP + L Glutamine + H2CO3 => 2 ADP + Phosphate + L Glutamate + 2 H + Carbamoylphosphate | cytosol_0 | - | (fig|1000569.4.peg.14) and (fig|1000569.4.peg.15) | -
modelB_rxn00113_c0: Carbon dioxide ammonia ligase ADP forming carbamate phosphorylating | H2O + 2 ATP + CO2 + NH3 <=> 2 ADP + Phosphate + 3 H + Carbamoylphosphate | cytosol_0 | - | RefSeq.1000569.4.NZ_AFUG01000035.CDS.89426.91042.rev or (fig|1000569.4.peg.1067) | -
modelB_rxn05012_c0: carbamoyl phosphate N2 acetyl L ornithine carbamoyltransferase | Carbamoylphosphate + N Acetylornithine => Phosphate + H + N Acetyl L citrulline | cytosol_0 | - | (fig|1000569.4.peg.811) or RefSeq.1000569.4.NZ_AFUG01000029.CDS.21340.23334.rev | -
modelB_rxn01019_c0: Carbamoyl phosphate L ornithine carbamoyltransferase | Ornithine + Carbamoylphosphate => Phosphate + H + Citrulline | cytosol_0 | - | unknown gene | -
modelB_rxn03084_c0: 5 Phosphoribosylformylglycinamide L glutamine amido ligase ADP forming | H2O + ATP + L Glutamine + N Formyl GAR => ADP + Phosphate + L Glutamate + H + 5 Phosphoribosylformylglycinamidine | cytosol_0 | - | unknown gene and (fig|1000569.4.peg.1370) and (fig|1000569.4.peg.1370) | -
modelB_rxn02937_c0: 2 Formamido N1 5 phosphoribosylacetamidine cyclo ligase ADP forming | ATP + 5 Phosphoribosylformylglycinamidine <=> ADP + Phosphate + H + AIR | cytosol_0 | - | (RefSeq.1000569.4.NZ_AFUG01000038.CDS.38851.39918.fwd or (fig|1000569.4.peg.1184)) or (RefSeq.1000569.4.NZ_AFUG01000038.CDS.38851.39918.fwd or (fig|1000569.4.peg.1184)) | -
modelB_rxn09997_c0: 4 amino 5 hydroxymethyl 2 methylpyrimidine synthetase | H2O + AIR <=> 0.5 O2 + Phosphate + H + Glycolaldehyde + Toxopyrimidine | cytosol_0 | - | fig|1000569.4.peg.1198 | -
modelB_rxn02504_c0: 2 amino 4 hydroxy 6 D erythro 1 2 3 trihydroxypropyl 7 8 dihydropteridine glycolaldehyde lyase | Dihydroneopterin <=> Glycolaldehyde + 6 hydroxymethyl dihydropterin | cytosol_0 | - | RefSeq_._1000569_._4_._NZ_AFUG01000011_._CDS_._22254_._22619_._rev | -
modelB_rxn02503_c0: ATP 2 amino 4 hydroxy 6 hydroxymethyl 7 8 dihydropteridine 6 pyrophosphotransferase | ATP + 6 hydroxymethyl dihydropterin <=> AMP + H + 2 Amino 4 hydroxy 6 hydroxymethyl 7 8 dihydropteridinediphosphate | cytosol_0 | - | fig|1000569.4.peg.483 | -
modelB_rxn02201_c0: 2 amino 4 hydroxy 6 hydroxymethyl 7 8 dihydropteridine diphosphate 4 aminobenzoate 2 amino 4 hydroxydihydropteridine 6 methenyltransferase | ABEE + 2 Amino 4 hydroxy 6 hydroxymethyl 7 8 dihydropteridinediphosphate => PPi + H + Dihydropteroate | cytosol_0 | - | (RefSeq.1000569.4.NZ_AFUG01000011.CDS.22622.23464.rev or (fig|1000569.4.peg.485)) or RefSeq.1000569.4.NZ_AFUG01000049.CDS.37997.39289.rev | -
modelB_rxn02200_c0: 2 amino 4 hydroxy 6 hydroxymethyl 7 8 dihydropteridine 4 aminobenzoate 2 amino 4 hydroxydihydropteridine 6 methenyltransferase | ABEE + 6 hydroxymethyl dihydropterin <=> H2O + Dihydropteroate | cytosol_0 | - | (RefSeq.1000569.4.NZ_AFUG01000011.CDS.22622.23464.rev or (fig|1000569.4.peg.485)) or RefSeq.1000569.4.NZ_AFUG01000049.CDS.37997.39289.rev | -
modelB_rxn02484_c0: ATP 4 amino 5 hydroxymethyl 2 methylpyrimidine 5 phosphotransferase | ATP + Toxopyrimidine <=> ADP + H + 4 Amino 5 phosphomethyl 2 methylpyrimidine | cytosol_0 | - | fig|1000569.4.peg.610 | -
modelB_rxn03108_c0: ATP 4 amino 2 methyl 5 phosphomethylpyrimidine phosphotransferase | ATP + H + 4 Amino 5 phosphomethyl 2 methylpyrimidine <=> ADP + 4 Amino 2 methyl 5 diphosphomethylpyrimidine | cytosol_0 | - | (fig|1000569.4.peg.610) or (RefSeq.1000569.4.NZ_AFUG01000032.CDS.75238.76056.rev or RefSeq.1000569.4.NZ_AFUG01000018.CDS.35019.35825.fwd) | -
modelB_rxn02305_c0: 2 methyl 4 amino 5 hydroxymethylpyrimidine diphosphate 4 methyl 5 2 phosphoethyl thiazole 2 methyl 4 aminopyridine 5 methenyltransferase | 4 Methyl 5 2 phosphoethyl thiazole + 4 Amino 2 methyl 5 diphosphomethylpyrimidine <=> PPi + Thiamine phosphate | cytosol_0 | - | (fig|1000569.4.peg.286) or RefSeq.1000569.4.NZ_AFUG01000008.CDS.423.1085.rev | -
modelB_rxn05229_c0: NCAIR synthetase and NCAIR mutase | ATP + H2CO3 + AIR => ADP + Phosphate + H + 5 Phosphoribosyl 4 carboxy 5 aminoimidazole | cytosol_0 | - | unknown gene | -
modelB_rxn00737_c0: L threonine ammonia lyase 2 oxobutanoate forming | L Threonine => NH3 + 2 Oxobutyrate | cytosol_0 | - | fig|1000569.4.peg.463 | -
modelB_rxn03075_c0: ATP 4 methyl 5 2 hydroxyethyl thiazole 2 phosphotransferase | ATP + 4 Methyl 5 2 hydroxyethyl thiazole <=> ADP + H + 4 Methyl 5 2 phosphoethyl thiazole | cytosol_0 | - | fig|1000569.4.peg.576 | -
modelB_rxn00904_c0: L Valine pyruvate aminotransferase | Pyruvate + L Valine => L Alanine + 3 Methyl 2 oxobutanoate | cytosol_0 | - | unknown gene | -
modelB_rxn00912_c0: 5 10 Methylenetetrahydrofolate 3 methyl 2 oxobutanoate hydroxymethyltransferase | H2O + 3 Methyl 2 oxobutanoate + 5 10 Methylenetetrahydrofolate <=> Tetrahydrofolate + 2 Dehydropantoate | cytosol_0 | - | ((fig|1000569.4.peg.1464) or RefSeq.1000569.4.NZ_AFUG01000049.CDS.34642.35445.fwd) or ((fig|1000569.4.peg.1186) or (fig|1000569.4.peg.360) or (fig|1000569.4.peg.359)) | -
modelB_rxn06600_c0: S aminomethyldihydrolipoylprotein 6S tetrahydrofolate aminomethyltransferase ammonia forming | Tetrahydrofolate + S Aminomethyldihydrolipoylprotein => NH3 + 5 10 Methylenetetrahydrofolate + Dihydrolipolprotein | cytosol_0 | - | (fig|1000569.4.peg.1185) or RefSeq.1000569.4.NZ_AFUG01000038.CDS.39911.40522.fwd | -
modelB_rxn04954_c0: 5 methyltetrahydrofolate NAD oxidoreductase | NAD + 5 Methyltetrahydrofolate <=> NADH + H + 5 10 Methylenetetrahydrofolate | cytosol_0 | - | fig|1000569.4.peg.18 | -
modelB_rxn06493_c0: dihydrolipoylprotein NAD oxidoreductase | NAD + Dihydrolipolprotein <=> NADH + H + Lipoylprotein | cytosol_0 | - | fig|1000569.4.peg.1241 | -
modelB_rxn01790_c0: Pantoate NADP 2 oxidoreductase | NADP + Pantoate <=> NADPH + H + 2 Dehydropantoate | cytosol_0 | - | (RefSeq.1000569.4.NZ_AFUG01000038.CDS.7921.8931.fwd or (fig|1000569.4.peg.1156)) or (RefSeq.1000569.4.NZ_AFUG01000005.CDS.10372.11298.rev or (fig|1000569.4.peg.114)) or (RefSeq.1000569.4.NZ_AFUG01000005.CDS.10372.11298.rev or (fig|1000569.4.peg.114)) | -
modelB_rxn00905_c0: 2 dehydropantoate formaldehyde lyase 3 methyl 2 oxobutanoate forming | 2 Dehydropantoate <=> Formaldehyde + 3 Methyl 2 oxobutanoate | cytosol_0 | - | (fig|1000569.4.peg.1186) or (fig|1000569.4.peg.360) or (fig|1000569.4.peg.359) | -
modelB_rxn03618_c0: formaldehyde NAD oxidoreductase mycothiol formylating | NAD + Formaldehyde + Mycothiol <=> NADH + H + S Formylmycothiol | cytosol_0 | - | RefSeq.1000569.4.NZ_AFUG01000035.CDS.8572.9606.rev or (fig|1000569.4.peg.981) | -
modelB_rxn00506_c0: Acetaldehyde NAD oxidoreductase | H2O + NAD + Acetaldehyde => NADH + Acetate + 2 H | cytosol_0 | - | fig|1000569.4.peg.30 | -
modelB_rxn07586_c0: cobalt precorrin 5A acylhydrolase | H2O + Cobalt precorrin 5 <=> Acetaldehyde + Cobalt precorrin 5B | cytosol_0 | - | RefSeq_._1000569_._4_._NZ_AFUG01000004_._CDS_._58242_._59309_._rev | -
modelB_rxn00543_c0: ethanol NAD oxidoreductase | NAD + Ethanol <=> NADH + H + Acetaldehyde | cytosol_0 | - | ((fig|1000569.4.peg.366) or (fig|1000569.4.peg.1437) or (fig|1000569.4.peg.365)) or ((fig|1000569.4.peg.366) or (fig|1000569.4.peg.1437) or (fig|1000569.4.peg.365)) | -
modelB_rxn00670_c0: propanoyl CoA phosphate propanoyltransferase | Phosphate + Propionyl CoA <=> CoA + Propionyl phosphate | cytosol_0 | - | (fig|1000569.4.peg.966) or RefSeq.1000569.4.NZ_AFUG01000034.CDS.26.1057.rev | -
modelB_rxn00985_c0: ATP propanoate phosphotransferase | ATP + Propionate <=> ADP + Propionyl phosphate | cytosol_0 | - | RefSeq.1000569.4.NZ_AFUG01000038.CDS.44114.45313.fwd or (fig|1000569.4.peg.1190) | -
modelB_rxn09944_c0: propanal NAD oxidoreductase CoA acylating | NAD + CoA + Propanal <=> NADH + H + Propionyl CoA | cytosol_0 | - | fig|1000569.4.peg.1438 | -
modelB_rxn03421_c0: 2 5 Diaminopyrimidine nucleoside triphosphate mutase | 2 5 Diaminopyrimidine nucleoside triphosphate <=> 2 5 Diamino 6 5 triphosphoryl 3 4 trihydroxy 2 oxopentyl amino 4 oxopyrimidine | cytosol_0 | - | (fig|1000569.4.peg.486) or (fig|1000569.4.peg.1433) | -
modelB_rxn03174_c0: 2 Amino 4 hydroxy 6 erythro 1 2 3 trihydroxypropyl dihydropteridine triphosphate hydrolase | 2 5 Diamino 6 5 triphosphoryl 3 4 trihydroxy 2 oxopentyl amino 4 oxopyrimidine => H2O + 7 8 Dihydroneopterin 3 triphosphate | cytosol_0 | - | (fig|1000569.4.peg.486) or (fig|1000569.4.peg.1433) | -
modelB_rxn03080_c0: 5 amino 6 D ribitylaminouracil butanedionetransferase | 4 1 D Ribitylamino 5 aminouracil + 3 4 dihydroxy 2 butanone4 phosphate <=> 2 H2O + Phosphate + H + 6 7 Dimethyl 8 1 D ribityllumazine | cytosol_0 | - | RefSeq.1000569.4.NZ_AFUG01000040.CDS.30780.31244.rev or (fig|1000569.4.peg.1214) | -
modelB_rxn00048_c0: 6 7 Dimethyl 8 1 D ribityllumazine 6 7 dimethyl 8 1 D ribityllumazine 2 3 butanediyltransferase | H + 2 6 7 Dimethyl 8 1 D ribityllumazine => Riboflavin + 4 1 D Ribitylamino 5 aminouracil | cytosol_0 | - | fig|1000569.4.peg.1215 | -
modelB_rxn08521_c0: reduced riboflavin NAD oxidoreductase | NADH + 2 H + Riboflavin <=> NAD + Reduced riboflavin | cytosol_0 | - | fig|1000569.4.peg.28 | -
modelB_rxn00392_c0: ATP riboflavin 5 phosphotransferase | ATP + Riboflavin <=> ADP + FMN + H | cytosol_0 | - | (fig|1000569.4.peg.50) and (fig|1000569.4.peg.50) | -
modelB_rxn00122_c0: ATP FMN adenylyltransferase | ATP + FMN => PPi + FAD | cytosol_0 | - | (fig|1000569.4.peg.50) and (fig|1000569.4.peg.50) | -
modelB_rxn01117_c0: D arabinose 5 phosphate aldose ketose isomerase | D Arabinose5 phosphate <=> D Ribulose5 phosphate | cytosol_0 | - | RefSeq_._1000569_._4_._NZ_AFUG01000036_._CDS_._33079_._34053_._rev | -
modelB_rxn01114_c0: ATP D ribulose 5 phosphotransferase | ATP + D Ribulose <=> ADP + H + D Ribulose5 phosphate | cytosol_0 | - | fig|1000569.4.peg.576 | -
modelB_rxn11040_c0: RXN 3341c | NAD + 6 Phospho D gluconate <=> NADH + CO2 + D Ribulose5 phosphate | cytosol_0 | - | fig|1000569.4.peg.477 | -
modelB_rxn01331_c0: D erythrose 4 phosphate NAD oxidoreductase | H2O + NAD + D Erythrose4 phosphate => NADH + 2 H + 4 Phosphoerythronate | cytosol_0 | - | (fig|1000569.4.peg.37) or (fig|1000569.4.peg.310) or (fig|1000569.4.peg.40) or (fig|1000569.4.peg.1209) | -
modelB_rxn02939_c0: 4 phospho D erythronate NAD 2 oxidoreductase | NAD + 4 Phosphoerythronate <=> NADH + H + 2 Oxo 3 hydroxy 4 phosphobutanoate | cytosol_0 | - | RefSeq_._1000569_._4_._NZ_AFUG01000006_._CDS_._17713_._18672_._rev | -
modelB_rxn10260_c0: anteisoheptadecanoyl CDPdiacylglycerol sn glycerol 3 phosphate 3 phosphatidyltransferase | Glycerol 3 phosphate + CDP 1 2 dianteisoheptadecanoylglycerol => CMP + Dianteisoheptadecanoylphosphatidylglycerophosphate | cytosol_0 | - | unknown gene | -
modelB_rxn10266_c0: anteisoheptadecanoyl Phosphatidylglycerophosphate phosphohydrolase | H2O + Dianteisoheptadecanoylphosphatidylglycerophosphate => Phosphate + H + Dianteisoheptadecanoylphosphatidylglycerol | cytosol_0 | - | unknown gene | -
modelB_rxn10338_c0: anteisoheptadecanoyl cardiolipin synthase | 2 Dianteisoheptadecanoylphosphatidylglycerol => Glycerol + Anteisoheptadecanoylcardiolipin B subtilis | cytosol_0 | - | unknown gene | -
modelB_rxn08551_c0: glycerol 3 phosphate acyltransferase C18 0 | H + Glycerol 3 phosphate + Octadecanoyl ACP => ACP + 1 octadecanoyl sn glycerol 3 phosphate | cytosol_0 | - | unknown gene | -
modelB_rxn08088_c0: 1 octadecanoyl sn glycerol 3 phosphate O acyltransferase n C18 0 | 2 H + Octadecanoyl ACP + 1 octadecanoyl sn glycerol 3 phosphate => ACP + 1 2 dioctadecanoyl sn glycerol 3 phosphate | cytosol_0 | - | unknown gene | -
modelB_rxn08299_c0: diacylglycerol kinase n C18 0 | ADP + 1 2 dioctadecanoyl sn glycerol 3 phosphate => ATP + 1 2 Diacyl sn glycerol dioctadecanoyl | cytosol_0 | - | unknown gene | -
modelB_rxn10282_c0: stearoyl UDP glucosyltransferase monoglucosyl | UDP glucose + 1 2 Diacyl sn glycerol dioctadecanoyl => UDP + Monoglucosyl 1 2 distearoylglycerol | cytosol_0 | - | unknown gene | -
modelB_rxn10273_c0: stearoyl UDP glucosyltransferase diglucosyl | UDP glucose + Monoglucosyl 1 2 distearoylglycerol => UDP + Diglucosyl 1 2 distearoylglycerol | cytosol_0 | - | unknown gene | -
modelB_rxn10205_c0: isoheptadecanoyl glycerol 3 phosphate O acyltransferase | Glycerol 3 phosphate + fa11coa => CoA + 1 isoheptadecanoyl sn glycerol 3 phosphate | cytosol_0 | - | unknown gene | -
modelB_rxn10253_c0: isoheptadecanoyl Diacylglycerol kinase | ADP + 1 2 diisoheptadecanoyl sn glycerol 3 phosphate => ATP + 1 2 Diisoheptadecanoyl sn glycerol | cytosol_0 | - | unknown gene | -
modelB_rxn10283_c0: isoheptadecanoyl UDP glucosyltransferase monoglucosyl | UDP glucose + 1 2 Diisoheptadecanoyl sn glycerol => UDP + Monoglucosyl 1 2 diisoheptadecanoylglycerol | cytosol_0 | - | unknown gene | -
modelB_rxn10274_c0: isoheptadecanoyl UDP glucosyltransferase diglucosyl | UDP glucose + Monoglucosyl 1 2 diisoheptadecanoylglycerol => UDP + Diglucosyl 1 2 diisoheptadecanoylglycerol | cytosol_0 | - | unknown gene | -
modelB_rxn05393_c0: 9 methyl 3 oxo decanoyl ACP NADP oxidoreductase | NADPH + H + 9 methyl 3 oxo decanoyl ACP <=> NADP + 9 methyl 3 hydroxy decanoyl ACP | cytosol_0 | - | (fig|1000569.4.peg.939) or (fig|1000569.4.peg.1080) | -
modelB_rxn05394_c0: 9 methyl 3 hydroxy decanoyl ACP hydro lyase | 9 methyl 3 hydroxy decanoyl ACP => H2O + 9 methyl trans dec 2 enoyl ACP | cytosol_0 | - | unknown gene | -
modelB_rxn05441_c0: 9 methyl trans dec 2 enoyl ACP NAD oxidoreductase A specific | NADH + H + 9 methyl trans dec 2 enoyl ACP => NAD + 9 methyl decanoyl ACP | cytosol_0 | - | unknown gene | -
modelB_rxn05396_c0: 9 methyl decanoyl ACP malonyl acyl carrier protein C acyltransferase decarboxylating | Malonyl acyl carrierprotein + 9 methyl decanoyl ACP => CO2 + ACP + 11 methyl 3 oxo dodecanoyl ACP | cytosol_0 | - | (fig|1000569.4.peg.1082) and (fig|1000569.4.peg.1077) | -
modelB_rxn05397_c0: 11 methyl 3 oxo dodecanoyl ACP NADP oxidoreductase | NADPH + H + 11 methyl 3 oxo dodecanoyl ACP <=> NADP + 11 methyl 3 hydroxy dodecanoyl ACP | cytosol_0 | - | (fig|1000569.4.peg.939) or (fig|1000569.4.peg.1080) | -
modelB_rxn05398_c0: 11 methyl 3 hydroxy dodecanoyl ACP hydro lyase | 11 methyl 3 hydroxy dodecanoyl ACP => H2O + 11 methyl trans dodec 2 enoyl ACP | cytosol_0 | - | unknown gene | -
modelB_rxn05442_c0: 11 methyl trans dodec 2 enoyl ACP NAD oxidoreductase A specific | NADH + H + 11 methyl trans dodec 2 enoyl ACP => NAD + 11 methyl dodecanoyl ACP | cytosol_0 | - | unknown gene | -
modelB_rxn05400_c0: 11 methyl dodecanoyl ACP malonyl acyl carrier protein C acyltransferase decarboxylating | Malonyl acyl carrierprotein + 11 methyl dodecanoyl ACP => CO2 + ACP + 13 methyl 3 oxo tetra decanoyl ACP | cytosol_0 | - | (fig|1000569.4.peg.1082) and (fig|1000569.4.peg.1077) | -
modelB_rxn05401_c0: 13 methyl 3 oxo tetra decanoyl ACP NADP oxidoreductase | NADPH + H + 13 methyl 3 oxo tetra decanoyl ACP <=> NADP + 13 methyl 3 hydroxy tetra decanoyl ACP | cytosol_0 | - | (fig|1000569.4.peg.939) or (fig|1000569.4.peg.1080) | -
modelB_rxn05402_c0: 13 methyl 3 hydroxy tetra decanoyl ACP hydro lyase | 13 methyl 3 hydroxy tetra decanoyl ACP => H2O + 13 methyl trans tetra dec 2 enoyl ACP | cytosol_0 | - | unknown gene | -
modelB_rxn05443_c0: 13 methyl trans tetra dec 2 enoyl ACP NAD oxidoreductase A specific | NADH + H + 13 methyl trans tetra dec 2 enoyl ACP => NAD + 13 methyl tetra decanoyl ACP | cytosol_0 | - | unknown gene | -
modelB_rxn05404_c0: 13 methyl tetra decanoyl ACP malonyl acyl carrier protein C acyltransferase decarboxylating | Malonyl acyl carrierprotein + 13 methyl tetra decanoyl ACP => CO2 + ACP + 15 methyl 3 oxo hexa decanoyl ACP | cytosol_0 | - | (fig|1000569.4.peg.1082) and (fig|1000569.4.peg.1077) | -
modelB_rxn05405_c0: 15 methyl 3 oxo hexa decanoyl ACP NADP oxidoreductase | NADPH + H + 15 methyl 3 oxo hexa decanoyl ACP <=> NADP + 15 methyl 3 hydroxy hexa decanoyl ACP | cytosol_0 | - | (fig|1000569.4.peg.939) or (fig|1000569.4.peg.1080) | -
modelB_rxn05406_c0: 15 methyl 3 hydroxy hexa decanoyl ACP hydro lyase | 15 methyl 3 hydroxy hexa decanoyl ACP => H2O + 15 methyl trans hexa dec 2 enoyl ACP | cytosol_0 | - | unknown gene | -
modelB_rxn05407_c0: 15 methyl trans hexa dec 2 enoyl ACP NADP oxidoreductase A specific | NADPH + H + 15 methyl trans hexa dec 2 enoyl ACP => NADP + 15 methyl hexa decanoyl ACP | cytosol_0 | - | unknown gene | -
modelB_rxn05367_c0: 6 methyl octanoyl ACP malonyl acyl carrier protein C acyltransferase decarboxylating | Malonyl acyl carrierprotein + 6 methyl octanoyl ACP => CO2 + ACP + 8 methyl 3 oxo decanoyl ACP | cytosol_0 | - | (fig|1000569.4.peg.1082) and (fig|1000569.4.peg.1077) | -
modelB_rxn05368_c0: 8 methyl 3 oxo decanoyl ACP NADP oxidoreductase | NADPH + H + 8 methyl 3 oxo decanoyl ACP <=> NADP + 8 methyl 3 hydroxy decanoyl ACP | cytosol_0 | - | (fig|1000569.4.peg.939) or (fig|1000569.4.peg.1080) | -
modelB_rxn05369_c0: 8 methyl 3 hydroxy decanoyl ACP hydro lyase | 8 methyl 3 hydroxy decanoyl ACP => H2O + 8 methyl trans dec 2 enoyl ACP | cytosol_0 | - | unknown gene | -
modelB_rxn05435_c0: 8 methyl trans dec 2 enoyl ACP NAD oxidoreductase A specific | NADH + H + 8 methyl trans dec 2 enoyl ACP => NAD + 8 methyl decanoyl ACP | cytosol_0 | - | unknown gene | -
modelB_rxn05371_c0: 8 methyl decanoyl ACP malonyl acyl carrier protein C acyltransferase decarboxylating | Malonyl acyl carrierprotein + 8 methyl decanoyl ACP => CO2 + ACP + 10 methyl 3 oxo dodecanoyl ACP | cytosol_0 | - | (fig|1000569.4.peg.1082) and (fig|1000569.4.peg.1077) | -
modelB_rxn05372_c0: 10 methyl 3 oxo dodecanoyl ACP NADP oxidoreductase | NADPH + H + 10 methyl 3 oxo dodecanoyl ACP <=> NADP + 10 methyl 3 hydroxy dodecanoyl ACP | cytosol_0 | - | (fig|1000569.4.peg.939) or (fig|1000569.4.peg.1080) | -
modelB_rxn05373_c0: 10 methyl 3 hydroxy dodecanoyl ACP hydro lyase | 10 methyl 3 hydroxy dodecanoyl ACP => H2O + 10 methyl trans dodec 2 enoyl ACP | cytosol_0 | - | unknown gene | -
modelB_rxn05374_c0: 10 methyl trans dodec 2 enoyl ACP NADP oxidoreductase A specific | NADPH + H + 10 methyl trans dodec 2 enoyl ACP => NADP + 10 methyl dodecanoyl ACP | cytosol_0 | - | unknown gene | -